# Streptomycin biosynthesis - Nostoc sp. UHCC 0702
KEGG pathway nosu00521
Organism: Nostoc sp. UHCC 0702 (Prokaryotes > Bacteria > Cyanobacteriota > Nostoc)
Projected from a reference pathway through KEGG orthologs, so not all of it need apply to this organism.
Only part of this genome's gene assignments is listed here.
Class: Metabolism > Biosynthesis of other secondary metabolites

dTDP-L-Rha biosynthesis, Glc-1P => dTDP-L-Rha (module M00793, complete in this genome):
1) D-Glucose 1-phosphate => dTDP-glucose. dTTP + D-Glucose 1-phosphate <=> Diphosphate + dTDP-glucose (R02328, EC 2.7.7.24). Catalysed by glucose-1-phosphate thymidylyltransferase: rfbA (JYQ62_24610).
2) dTDP-glucose => dTDP-4-oxo-6-deoxy-D-glucose. dTDP-glucose <=> dTDP-4-oxo-6-deoxy-D-glucose + H2O (R06513, EC 4.2.1.46). Catalysed by dTDP-glucose 4,6-dehydratase: rfbB (JYQ62_24605).
3) dTDP-4-oxo-6-deoxy-D-glucose <=> dTDP-4-dehydro-beta-L-rhamnose (R06514, EC 5.1.3.13). Catalysed by dTDP-4-dehydrorhamnose 3,5-epimerase: rfbC (JYQ62_24615), rfbC (JYQ62_26915).
4) dTDP-4-dehydro-beta-L-rhamnose => dTDP-L-rhamnose. Reaction R02777.

Further reactions:
  D-Glucose => D-Glucose 6-phosphate. ATP + D-Glucose <=> ADP + D-Glucose 6-phosphate (R00299, EC 2.7.1.2). Catalysed by glucokinase: JYQ62_32845.

Modules complete in this genome:
  dTDP-L-Rha biosynthesis, Glc-1P => dTDP-L-Rha (M00793)
